One subsystem of filtered-Reactions.tbl (DriesClose/Validation-PaRMMoSaHN), a genome-scale metabolic model of an organism or community that the file does not name: 3 reactions and 1 gene.

1. UDP-N-acetyl-D-glucosamine 2-epimerase, EC 5.1.3.14
   H2O + UDP-N-acetylglucosamine => UDP + N-Acetyl-D-mannosamine  (cytosol)
   Genes: HFBJIN_02330

2. UDP-N-acetyl-D-glucosamine 2-epimerase, EC 5.1.3.14
   UDP-N-acetylglucosamine <=> UDP-N-acetyl-D-mannosamine  (cytosol)
   Genes: HFBJIN_02330

3. N-acetyl-D-mannosamine N-acetylmannosaminohydrolase, EC 5.1.3.14
   H2O + UDP-N-acetyl-D-mannosamine => UDP + N-Acetyl-D-mannosamine  (cytosol)
   Genes: HFBJIN_02330

Subsystem: poly(glycerol phosphate) wall teichoic acid biosynthesis